AGORA2 Escherichia coli P0304816 6, a genome-scale metabolic model of Escherichia coli P0304816 6: subsystems with one or two reactions

Carbon fixation pathways in prokaryotes
- 3-hydroxypropanoyl-CoA(4-) <=> H2O + acryloyl-CoA(4-) in the cytosol. 3-Hydroxypropionyl-CoA hydro-lyase, encoded by ECP03048166_RS22875 or ECP03048166_RS14855.

Benzoate degradation
- CoA + 3-Oxoadipyl-CoA => Acetyl-CoA + Succinyl-CoA in the cytosol. 3-oxoadipyl-CoA thiolase (EC 2.3.1.174), no gene assigned.

Aminobenzoate degradation
- 4-nitrophenyl phosphate(2-) + H2O => H+ + phosphate + 4-Hydroxynitrobenzene, p-Nitrophenol in the cytosol. 4-Nitrophenyl phosphate phosphohydrolase (EC 3.1.3.1, 3.1.3.2, 3.1.3.41), encoded by ECP03048166_RS04425.
- Benzamide + H2O => benzoate + Ammonium in the cytosol. Acylamide aminohydrolase (EC 3.5.1.4), encoded by ECP03048166_RS03535.

Beta-alanine metabolism
- 4-Aminobutanal + H2O + NAD+ => 4-Aminobutanoate + 2 H+ + NADH in the cytosol. Aminobutyraldehyde Dehydrogenase (EC 1.2.1.-, 1.2.1.19, 1.2.1.3), encoded by ECP03048166_RS10385.
- L-aspartate + H+ => beta-alanine + CO2 in the cytosol. Aspartate 1-Decarboxylase (EC 4.1.1.11, 4.1.1.15), encoded by 1116182.3.573.peg.

Transport, extracellular
- Benzamide [extracellular space] <=> Benzamide [periplasm]. Benzamide diffusion extracellular to periplasm, no gene assigned.

Biosynthesis of siderophore group nonribosomal peptides
- H2O + Isochorismate => 2,3-Dihydro-2,3-dihydroxybenzoate + Pyruvate in the cytosol. isochorismatase (EC 3.3.2.1), encoded by ECP03048166_RS05440.
- 2,3-Dihydro-2,3-dihydroxybenzoate + NAD+ <=> 2,3-Dihydroxybenzoate + H+ + NADH in the cytosol. 2,3-dihydro-2,3-dihydroxybenzoate dehydrogenase (EC 1.3.1.28), encoded by ECP03048166_RS05445.

Nucleotide sugar metabolism
- dTTP + D-Glucose 1-phosphate + H+ => dTDP-glucose(2-) + Diphosphate in the cytosol. Glucose-1-Phosphate Thymidylyltransferase (EC 2.7.7.24), encoded by ECP03048166_RS13370 or ECP03048166_RS22555.
- dTDP-glucose(2-) => dTDP-4-dehydro-6-deoxy-alpha-D-glucose(2-) + H2O in the cytosol. DTDPglucose 4, 6-Dehydratase (EC 4.2.1.46), encoded by ECP03048166_RS13380 or ECP03048166_RS22550.

Heparan sulfate degradation
- H2O + Lactulose => D-Fructose + D-Galactose in the cytosol. B-galactosidase (Lactulose), encoded by 1116182.3.837_12.peg.

tRNA Charging
- L-Glutamyl-tRNA(Glu) + H+ + NADPH => L-Glutamate 1-semialdehyde + NADP+ + tRNA (Glu) in the cytosol. glutamyl-tRNA reductase (EC 1.2.1.70), encoded by ECP03048166_RS09400.
- ATP + L-glutamate + tRNA (Glu) => AMP + L-Glutamyl-tRNA(Glu) + Diphosphate in the cytosol. Glutamyl-tRNA synthetase (EC 6.1.1.17), encoded by ECP03048166_RS15090.

Miscellaneous
- CO2 + H2O <=> H+ + Bicarbonate in the cytosol. Carboxylic Acid Dissociation (EC 4.2.1.1), encoded by ECP03048166_RS04235 or ECP03048166_RS02960.

Squalene and cholesterol synthesis
- Isopentenyl diphosphate <=> Dimethylallyl diphosphate in the cytosol. Isopentenyl-Diphosphate D-Isomerase (EC 5.3.3.2), encoded by ECP03048166_RS17775.

Oxidative phosphorylation
- H2O + Diphosphate => H+ + 2 phosphate in the cytosol. Inorganic Diphosphatase (EC 3.6.1.1), encoded by ECP03048166_RS24945.

Selenoamino acid metabolism
- ATP + H2O + Selenide => AMP + phosphate + Selenophosphate in the cytosol. Selenophosphate Synthase (EC 2.7.9.3), encoded by ECP03048166_RS11685.

Naphthalene degradation
- Naphthyl-2-methyl-succinic acid + Succinyl-CoA <=> Naphthyl-2-methyl-succinyl-CoA + Succinate in the cytosol. Acetyl-CoA:acetoacetyl-CoA transferase, alpha subunit (EC 2.8.3.8) (EC 2.8.3.-), encoded by ECP03048166_RS11310 and ECP03048166_RS11310.